2702.152 (emmamglass/Gardnerella_Pangenome): Glycerophospholipid metabolism
Organism: Gardnerella vaginalis
7 reactions and 6 genes.
The model file names no subsystems; reactions are grouped by the subsystem or pathway that their identifiers have in BiGG, VMH, KEGG or MetaCyc, so a group may be only a fragment of its pathway.
Identifiers like gvg:HMPREF0421_20811 are KEGG genes, often of other species, which seem to stand in for this genome's matching genes.

- CTP + 1,2-diacyl-sn-glycerol 3-phosphate <-> PPi + CDP-diacylglycerol in the cytosol. CTP:phosphatidate cytidyltransferase (EC 2.7.7.41), encoded by gvg:HMPREF0421_20811.
- CDP-diacylglycerol + Phosphatidylglycerol <-> Cardiolipin + CMP + H+ in the cytosol. Cdp-Diacylglycerol:Phosphatidylglycerol 3-Phosphatidyltransferase (EC 2.7.8.-), encoded by gvg:HMPREF0421_20814.
- Glycerol-3-phosphate + CDP-diacylglycerol <-> Phosphatidylglycerophosphate + CMP + H+ in the cytosol. CDPdiacylglycerol:sn-glycerol-3-phosphate 3-phosphatidyltransferase (EC 2.7.8.5), encoded by gvg:HMPREF0421_20860 or gvg:HMPREF0421_20870.
- ps_BS + H+ <-> Phosphatidylethanolamine + CO2 in the cytosol. Phsophatidyl-L-serine carboxy-lyase (EC 4.1.1.65), encoded by tts:Ththe16_1193.
- NAD + Glycerol-3-phosphate <-> NADH + H+ + Glycerone-phosphate in the cytosol. 1.1.1.8-RXN (EC 1.1.1.94), encoded by gvh:HMPREF9231_1244.
- NADP + Glycerol-3-phosphate <-> NADPH + H+ + Glycerone-phosphate in the cytosol. Glycerol-3-Phosphate Dehydrogenase (Nad(P)+)-(Nadp) (EC 1.1.1.94), encoded by gvh:HMPREF9231_1244.
- (2S)-2,3-bis{[(3R,7R,11R)-3,7,11,15-tetramethylhexadecyl]oxy}propyl phosphate + A <-> 2,3-Bis-O-(geranylgeranyl)glycerol 1-phosphate + AH2 in the cytosol. 2,3-bis-(O-phytanyl)-sn-glycerol 1-phosphate:acceptor oxidoreductase (EC 1.3.99.34), no gene assigned.

Genes: gvg:HMPREF0421_20814, gvg:HMPREF0421_20860, gvg:HMPREF0421_20870, gvg:HMPREF0421_20811, tts:Ththe16_1193, gvh:HMPREF9231_1244